Organism: Homo sapiens
Category: Metabolite Pathway / Metabolic

## Description
A triglyceride (TG, triacylglycerol, TAG, or triacylglyceride) is an ester derived from glycerol and three fatty acids. Triglycerides are the main constituents of body fat in humans and other animals, as well as vegetable fat. They are also present in the blood to enable the bidirectional transference of adipose fat and blood glucose from the liver, and are a major component of human skin oils. (Wikipedia) De novo biosynthesis of triglycerides is also known as the phosphatidic acid pathway, and it is mainly associated with the liver and adipose tissue. All membrane-localized enzymes are coloured dark green in the image. First, dihydroxyacetone phosphate (or glycerone phosphate) from glycolysis is used by the cytosolic enzyme glycerol-3-phosphate dehydrogenase [NAD(+)] to synthesize sn-glycerol 3-phosphate. Second, the mitochondrial outer membrane enzyme glycerol-3-phosphate acyltransferase esterifies an acyl-group to the sn-1 position of sn-glycerol 3-phosphate to form 1-acyl-sn-glycerol 3-phosphate (lysophosphatidic acid or LPA). The next three steps are localized to the endoplasmic reticulum membrane. The enzyme 1-acyl-sn-glycerol-3-phosphate acyltransferase converts LPA into phosphatidic acid (1,2-diacyl-sn-glycerol 3-phosphate) by esterifying an acyl-group to the sn-2 position of the glycerol backbone. Next, magnesium-dependent phosphatidate phosphatase catalyzes the conversion of phosphatidic acid into diacylglycerol. Last, the enzyme diacylglycerol O-acyltransferase synthesizes triacylglycerol from diacylglycerol and a fatty acyl-CoA.

## Proteins
Glycerol-3-phosphate acyltransferase 1, mitochondrial (GPAM, Q9HCL2); Glycerol-3-phosphate dehydrogenase [NAD(+)], cytoplasmic (GPD1, P21695); 1-acyl-sn-glycerol-3-phosphate acyltransferase alpha (AGPAT1, Q99943); Diacylglycerol O-acyltransferase 1 (DGAT1, O75907); Phosphatidate phosphatase LPIN1 (LPIN1, Q14693)

## Metabolites
Clupanodonoyl-CoA; Coenzyme A; DG(15:0/22:5(7Z,10Z,13Z,16Z,19Z)/0:0); Dihydroxyacetone phosphate; Docosanoyl-CoA; Glycerol 3-phosphate; Hydrogen Ion; LPA(15:0/0:0); NAD; NADH; PA(15:0/22:5(7Z,10Z,13Z,16Z,19Z)); Pentadecanoyl-CoA; Phosphate; TG(15:0/22:5(7Z,10Z,13Z,16Z,19Z)/22:0); Water

## Reactions
1. NADH + Dihydroxyacetone phosphate + Hydrogen Ion => NAD + Glycerol 3-phosphate; catalysed by Glycerol-3-phosphate dehydrogenase [NAD(+)], cytoplasmic (GPD1)
2. Pentadecanoyl-CoA + Glycerol 3-phosphate => Coenzyme A + LPA(15:0/0:0); catalysed by Glycerol-3-phosphate acyltransferase 1, mitochondrial (GPAM)
3. Clupanodonoyl-CoA + LPA(15:0/0:0) => Coenzyme A + PA(15:0/22:5(7Z,10Z,13Z,16Z,19Z)); catalysed by 1-acyl-sn-glycerol-3-phosphate acyltransferase alpha (AGPAT1)
4. Water + PA(15:0/22:5(7Z,10Z,13Z,16Z,19Z)) => DG(15:0/22:5(7Z,10Z,13Z,16Z,19Z)/0:0) + Phosphate; catalysed by Phosphatidate phosphatase LPIN1 (LPIN1)
5. DG(15:0/22:5(7Z,10Z,13Z,16Z,19Z)/0:0) + Docosanoyl-CoA => Coenzyme A + TG(15:0/22:5(7Z,10Z,13Z,16Z,19Z)/22:0); catalysed by Diacylglycerol O-acyltransferase 1 (DGAT1)

## Linked pathways
Glycolysis via Dihydroxyacetone phosphate

## References
PMID 18238778, PMID 21873652, PMID 16214399, PMID 8944226, PMID 24549054, PMID 7772607, PMID 14702039, PMID 17974005

Pathway: De Novo Triacylglycerol Biosynthesis TG(15:0/22:5(7Z,10Z,13Z,16Z,19Z)/22:0) (SMP0017566, PW018441)